One subsystem of Lactobacillus rhamnosus strain CNCM-I-3698 (Tjmoutinho/Lactobacillus), a genome-scale metabolic model of Lacticaseibacillus rhamnosus: 23 reactions and 35 genes.
The model file names no subsystems; reactions are grouped by the subsystem or pathway that their identifiers have in BiGG, VMH, KEGG or MetaCyc, so a group may be only a fragment of its pathway.

reaction | equation | compartment | EC | gene rule | PMID
ATP:oxaloacetate carboxy-lyase (transphosphorylating;phosphoenolpyruvate-forming) | ATP + Oxaloacetate => ADP + CO2 + Phosphoenolpyruvate | cytosol | 4.1.1.49 | 47715__SBML_DOTZSBML_DOT__peg_._1081 | -
ITP:oxaloacetate carboxy-lyase (adding ITP; phosphoenolpyruvate-forming) | Oxaloacetate + ITP <=> CO2 + Phosphoenolpyruvate + IDP | cytosol | 4.1.1.32 | 47715__SBML_DOTZSBML_DOT__peg_._881 | -
ATP:pyruvate 2-O-phosphotransferase | ATP + Pyruvate <=> ADP + Phosphoenolpyruvate + H+ | cytosol | 2.7.1.40 | 47715__SBML_DOTZSBML_DOT__peg_._1474 | -
2-phospho-D-glycerate hydro-lyase (phosphoenolpyruvate-forming) | 2-Phospho-D-glycerate <=> H2O + Phosphoenolpyruvate | cytosol | 4.2.1.11 | 47715__SBML_DOTZSBML_DOT__peg_._2235 | -
Salicin 6-phosphate glucohydrolase | H2O + Salicin-6P => beta-D-Glucose 6-phosphate + Saligenin | cytosol | 3.2.1.86 | (47715__SBML_DOTZSBML_DOT__peg_._1214 or 47715__SBML_DOTZSBML_DOT__peg_._142 or 47715__SBML_DOTZSBML_DOT__peg_._1839 or 47715__SBML_DOTZSBML_DOT__peg_._2002 or 47715__SBML_DOTZSBML_DOT__peg_._2968) or (47715__SBML_DOTZSBML_DOT__peg_._1214 or 47715__SBML_DOTZSBML_DOT__peg_._142 or 47715__SBML_DOTZSBML_DOT__peg_._1839 or 47715__SBML_DOTZSBML_DOT__peg_._2002 or 47715__SBML_DOTZSBML_DOT__peg_._2968) | -
beta-D-Glucose 6-phosphate ketol-isomerase | beta-D-Glucose 6-phosphate <=> D-fructose-6-phosphate | cytosol | 5.3.1.9 | 47715__SBML_DOTZSBML_DOT__peg_._1239 | -
ATP:beta-D-glucose 6-phosphotransferase | ATP + beta-D-Glucose <=> ADP + H+ + beta-D-Glucose 6-phosphate | cytosol | 2.7.1.1, 2.7.1.2 | 47715__SBML_DOTZSBML_DOT__peg_._913 | -
alpha-D-Glucose 6-phosphate ketol-isomerase | D-glucose-6-phosphate <=> beta-D-Glucose 6-phosphate | cytosol | 5.1.3.15, 5.3.1.9 | 47715__SBML_DOTZSBML_DOT__peg_._1239 | -
D-Glyceraldehyde-3-phosphate:NAD+ oxidoreductase(phosphorylating) | NAD + Phosphate + Glyceraldehyde3-phosphate <=> NADH + H+ + 1,3-Bisphospho-D-glycerate | cytosol | 1.2.1.12, 1.2.1.59 | 47715__SBML_DOTZSBML_DOT__peg_._2232 | -
ATP:3-phospho-D-glycerate 1-phosphotransferase | ATP + 3-Phosphoglycerate <=> ADP + 1,3-Bisphospho-D-glycerate | cytosol | 2.7.2.3 | 47715__SBML_DOTZSBML_DOT__peg_._2233 | -
3-phospho-D-glycerate 1,2-phosphomutase | H+ + 1,3-Bisphospho-D-glycerate <=> DPG | cytosol | 5.4.2.1, 5.4.2.4 | 47715__SBML_DOTZSBML_DOT__peg_._2211 | -
GTP:oxaloacetate carboxy-lyase (adding GTP;phosphoenolpyruvate-forming) | Oxaloacetate + GTP => CO2 + GDP + Phosphoenolpyruvate | cytosol | 4.1.1.32 | 47715__SBML_DOTZSBML_DOT__peg_._881 | -
(S)-Lactate:NAD+ oxidoreductase | NAD + L-Lactate <=> NADH + Pyruvate + H+ | cytosol | 1.1.1.27 | (47715__SBML_DOTZSBML_DOT__peg_._1117 or 47715__SBML_DOTZSBML_DOT__peg_._1425 or 47715__SBML_DOTZSBML_DOT__peg_._2479 or 47715__SBML_DOTZSBML_DOT__peg_._2547) or (47715__SBML_DOTZSBML_DOT__peg_._1117 or 47715__SBML_DOTZSBML_DOT__peg_._1425 or 47715__SBML_DOTZSBML_DOT__peg_._2479 or 47715__SBML_DOTZSBML_DOT__peg_._2547) | -
pyruvate:thiamin diphosphate acetaldehydetransferase (decarboxylating) | Pyruvate + TPP + H+ => CO2 + 2-Hydroxyethyl-ThPP | cytosol | 1.2.4.1, 2.2.1.6, 4.1.1.1 | 47715__SBML_DOTZSBML_DOT__peg_._2111 or (47715__SBML_DOTZSBML_DOT__peg_._1421 and 47715__SBML_DOTZSBML_DOT__peg_._1422) | -
2-(alpha-Hydroxyethyl)thiamine diphosphate:lipoamide | Lipoamide + 2-Hydroxyethyl-ThPP <=> TPP + S-Acetyldihydrolipoamide | cytosol | 1.2.4.1 | 47715__SBML_DOTZSBML_DOT__peg_._1421 and 47715__SBML_DOTZSBML_DOT__peg_._1422 | -
acetyl-CoA:enzyme N6-(dihydrolipoyl)lysine S-acetyltransferase | Acetyl-CoA + Dihydrolipoamide <=> CoA + S-Acetyldihydrolipoamide | cytosol | 2.3.1.12 | 47715__SBML_DOTZSBML_DOT__peg_._1423 | -
D-glyceraldehyde-3-phosphate aldose-ketose-isomerase | Glyceraldehyde3-phosphate <=> Glycerone-phosphate | cytosol | 5.3.1.1 | 47715__SBML_DOTZSBML_DOT__peg_._1735 or 47715__SBML_DOTZSBML_DOT__peg_._2234 | -
D-Glucose-1-phosphate:D-glucose-1-phosphate 6-phosphotransferase | 2 H+ + 2 Glucose-1-phosphate <=> D-Glucose + alpha-D-glucose-1,6-biphosphate | cytosol | 2.7.1.41 | 47715__SBML_DOTZSBML_DOT__peg_._2648 or 47715__SBML_DOTZSBML_DOT__peg_._2938 | -
D-glucose 1-epimerase | D-Glucose <=> beta-D-Glucose | cytosol | 5.1.3.3 | 47715__SBML_DOTZSBML_DOT__peg_._1049 or 47715__SBML_DOTZSBML_DOT__peg_._1607 | -
Arbutin 6-phosphate glucohydrolase | H2O + Arbutin-6P => Quinol + beta-D-Glucose 6-phosphate | cytosol | 3.2.1.86 | (47715__SBML_DOTZSBML_DOT__peg_._1214 or 47715__SBML_DOTZSBML_DOT__peg_._142 or 47715__SBML_DOTZSBML_DOT__peg_._1839 or 47715__SBML_DOTZSBML_DOT__peg_._2002 or 47715__SBML_DOTZSBML_DOT__peg_._2968) or (47715__SBML_DOTZSBML_DOT__peg_._1214 or 47715__SBML_DOTZSBML_DOT__peg_._142 or 47715__SBML_DOTZSBML_DOT__peg_._1839 or 47715__SBML_DOTZSBML_DOT__peg_._2002 or 47715__SBML_DOTZSBML_DOT__peg_._2968) | -
2-Phospho-D-glycerate 2,3-phosphomutase | 2-Phospho-D-glycerate <=> 3-Phosphoglycerate | cytosol | 5.4.2.1, 5.4.2.11, 5.4.2.12 | 47715__SBML_DOTZSBML_DOT__peg_._100 or 47715__SBML_DOTZSBML_DOT__peg_._298 or 47715__SBML_DOTZSBML_DOT__peg_._632 | -
Ethanol:NAD+ oxidoreductase | NAD + Ethanol <=> NADH + H+ + Acetaldehyde | cytosol | 1.1.1.1, 1.1.1.71 | (47715__SBML_DOTZSBML_DOT__peg_._1503 or 47715__SBML_DOTZSBML_DOT__peg_._2423 or 47715__SBML_DOTZSBML_DOT__peg_._2628) or (47715__SBML_DOTZSBML_DOT__peg_._1503 or 47715__SBML_DOTZSBML_DOT__peg_._2423 or 47715__SBML_DOTZSBML_DOT__peg_._2628) | -
alpha-D-Glucose 1-phosphate 1,6-phosphomutase | Glucose-1-phosphate <=> D-glucose-6-phosphate | cytosol | 5.4.2.2, 5.4.2.5 | 47715__SBML_DOTZSBML_DOT__peg_._2246 | -

Genes: 47715__SBML_DOTZSBML_DOT__peg_._1081, 47715__SBML_DOTZSBML_DOT__peg_._1421, 47715__SBML_DOTZSBML_DOT__peg_._1422, 47715__SBML_DOTZSBML_DOT__peg_._881, 47715__SBML_DOTZSBML_DOT__peg_._1474, 47715__SBML_DOTZSBML_DOT__peg_._1214, 47715__SBML_DOTZSBML_DOT__peg_._142, 47715__SBML_DOTZSBML_DOT__peg_._1839, 47715__SBML_DOTZSBML_DOT__peg_._2002, 47715__SBML_DOTZSBML_DOT__peg_._2968, 47715__SBML_DOTZSBML_DOT__peg_._2232, 47715__SBML_DOTZSBML_DOT__peg_._1239, 47715__SBML_DOTZSBML_DOT__peg_._1117, 47715__SBML_DOTZSBML_DOT__peg_._1425, 47715__SBML_DOTZSBML_DOT__peg_._2479, 47715__SBML_DOTZSBML_DOT__peg_._2547, 47715__SBML_DOTZSBML_DOT__peg_._1735, 47715__SBML_DOTZSBML_DOT__peg_._2234, 47715__SBML_DOTZSBML_DOT__peg_._1423, 47715__SBML_DOTZSBML_DOT__peg_._913, 47715__SBML_DOTZSBML_DOT__peg_._2648, 47715__SBML_DOTZSBML_DOT__peg_._2938, 47715__SBML_DOTZSBML_DOT__peg_._2233, 47715__SBML_DOTZSBML_DOT__peg_._100, 47715__SBML_DOTZSBML_DOT__peg_._298, 47715__SBML_DOTZSBML_DOT__peg_._632, 47715__SBML_DOTZSBML_DOT__peg_._1503, 47715__SBML_DOTZSBML_DOT__peg_._2423, 47715__SBML_DOTZSBML_DOT__peg_._2628, 47715__SBML_DOTZSBML_DOT__peg_._2111, 47715__SBML_DOTZSBML_DOT__peg_._2235, 47715__SBML_DOTZSBML_DOT__peg_._2211, 47715__SBML_DOTZSBML_DOT__peg_._2246, 47715__SBML_DOTZSBML_DOT__peg_._1049, 47715__SBML_DOTZSBML_DOT__peg_._1607

Subsystem: Glycolysis / Gluconeogenesis